One carbon pool by folate in Tistrella mobilis KA081020-065
Subsystem of KBase model GCF_000264455.2, a genome-scale metabolic model of Tistrella mobilis KA081020-065. It holds 7 reactions and 4 genes.
The model file names no subsystems; reactions are grouped by the subsystem or pathway that their identifiers have in BiGG, VMH, KEGG or MetaCyc, so a group may be only a fragment of its pathway.

reaction | equation | compartment | EC | gene rule | PMID
5-methyltetrahydrofolate:NADP+ oxidoreductase | NADP + 5-Methyltetrahydrofolate <-> NADPH + H+ + 5-10-Methylenetetrahydrofolate | cytosol | 1.5.1.20 | TMO_RS04170 | -
5,10-methylenetetrahydrofolate:NADP+ oxidoreductase | NADP + 5-10-Methylenetetrahydrofolate <-> NADPH + 5-10-Methenyltetrahydrofolate | cytosol | 1.5.1.5 | TMO_RS15625 | -
5,10-Methenyltetrahydrofolate 5-hydrolase(decyclizing) | H2O + 5-10-Methenyltetrahydrofolate <-> H+ + 10-Formyltetrahydrofolate | cytosol | 3.5.4.9 | TMO_RS15625 | -
5-methyltetrahydrofolate:NAD+ oxidoreductase | NAD + 5-Methyltetrahydrofolate <-> NADH + H+ + 5-10-Methylenetetrahydrofolate | cytosol | 1.5.1.20 | TMO_RS04170 | -
5-Formyltetrahydrofolate cyclo-ligase (ADP-forming) | ATP + 5-Formyltetrahydrofolate -> ADP + Phosphate + 5-10-Methenyltetrahydrofolate | cytosol | 6.3.3.2 | TMO_RS04510 | -
5,6,7,8-Tetrahydrofolate:NADP+ oxidoreductase | NADP + Tetrahydrofolate <-> NADPH + H+ + Dihydrofolate | cytosol | 1.5.1.3 | TMO_RS24440 | -
Dihydrofolate:NADP+ oxidoreductase | NADP + Dihydrofolate <-> NADPH + H+ + Folate | cytosol | 1.5.1.3 | TMO_RS24440 | -